Cardiolipin Biosynthesis CL(22:5(4Z,7Z,10Z,13Z,16Z)/18:2(9Z,12Z)/20:5(5Z,8Z,11Z,14Z,17Z)/20:5(5Z,8Z,11Z,14Z,17Z)) (SMP0243376)

Organism: Homo sapiens
Category: Metabolite Pathway / Metabolic

Description:
Cardiolipin (CL) is an important component of the inner mitochondrial membrane where it constitutes about 20% of the total lipid composition. It is essential for the optimal function of numerous enzymes that are involved in mitochondrial energy metabolism (Wikipedia). Cardiolipin biosynthesis occurs mainly in the mitochondria, but there also exists an alternative synthesis route for CDP-diacylglycerol that takes place in the endoplasmic reticulum. This second route may supplement this pathway. All membrane-localized enzymes are coloured dark green in the image. First, dihydroxyacetone phosphate (or glycerone phosphate) from glycolysis is used by the cytosolic enzyme glycerol-3-phosphate dehydrogenase [NAD(+)] to synthesize sn-glycerol 3-phosphate. Second, the mitochondrial outer membrane enzyme glycerol-3-phosphate acyltransferase esterifies an acyl-group to the sn-1 position of sn-glycerol 3-phosphate to form 1-acyl-sn-glycerol 3-phosphate (lysophosphatidic acid or LPA). Third, the enzyme 1-acyl-sn-glycerol-3-phosphate acyltransferase converts LPA into phosphatidic acid (PA or 1,2-diacyl-sn-glycerol 3-phosphate) by esterifying an acyl-group to the sn-2 position of the glycerol backbone. PA is then transferred to the inner mitochondrial membrane to continue cardiolipin synthesis. Fourth, magnesium-dependent phosphatidate cytidylyltransferase catalyzes the conversion of PA into CDP-diacylglycerol. Fifth, CDP-diacylglycerol--glycerol-3-phosphate 3-phosphatidyltransferase synthesizes phosphatidylglycerophosphate (PGP). Sixth, phosphatidylglycerophosphatase and protein-tyrosine phosphatase dephosphorylates PGP to form phosphatidylglycerol (PG). Last, cardiolipin synthase catalyzes the synthesis of cardiolipin by transferring a phosphatidyl group from a second CDP-diacylglycerol to PG. It requires a divalent metal cation cofactor.

Reactions among these elements:
1. Dihydroxyacetone phosphate + NADH => Glycerol 3-phosphate + NAD; catalyst: Glycerol-3-phosphate dehydrogenase [NAD(+)], cytoplasmic (GPD1)
2. Osbondoyl-CoA + Glycerol 3-phosphate => Coenzyme A + LysoPA(22:5(4Z,7Z,10Z,13Z,16Z)/0:0); catalyst: Glycerol-3-phosphate acyltransferase (GPAM)
3. LysoPA(22:5(4Z,7Z,10Z,13Z,16Z)/0:0) + Linoleoyl-CoA => PA(22:5(4Z,7Z,10Z,13Z,16Z)/18:2(9Z,12Z)) + Coenzyme A; catalyst: 1-Acyl-sn-glycerol-3-phosphate acyltransferase epsilon (AGPAT5)
4. Cytidine triphosphate + PA(22:5(4Z,7Z,10Z,13Z,16Z)/18:2(9Z,12Z)) => Pyrophosphate + CDP-DG(22:5(4Z,7Z,10Z,13Z,16Z)/18:2(9Z,12Z)); catalyst: Phosphatidate cytidylyltransferase 2 (CDS2)
5. CDP-DG(22:5(4Z,7Z,10Z,13Z,16Z)/18:2(9Z,12Z)) + Glycerol 3-phosphate => PGP(22:5(4Z,7Z,10Z,13Z,16Z)/18:2(9Z,12Z)) + Cytidine monophosphate; catalyst: CDP-diacylglycerol--glycerol-3-phosphate 3-phosphatidyltransferase, mitochondrial (PGS1)

Proteins:
Glycerol-3-phosphate dehydrogenase [NAD(+)], cytoplasmic (GPD1, P21695); 1-Acyl-sn-glycerol-3-phosphate acyltransferase epsilon (AGPAT5, Q9NUQ2); Phosphatidate cytidylyltransferase 2 (CDS2, O95674); CDP-diacylglycerol--glycerol-3-phosphate 3-phosphatidyltransferase, mitochondrial (PGS1, Q32NB8); Phosphatidylglycerophosphatase and protein-tyrosine phosphatase 1 (PTPMT1, Q8WUK0); Cardiolipin synthase (CRLS1, Q9UJA2); Glycerol-3-phosphate acyltransferase

Genes in the diagram:
GPAM

Metabolites:
CDP-DG(20:5(5Z,8Z,11Z,14Z,17Z)/20:5(5Z,8Z,11Z,14Z,17Z)); CDP-DG(22:5(4Z,7Z,10Z,13Z,16Z)/18:2(9Z,12Z)); Coenzyme A; Cytidine monophosphate; Cytidine triphosphate; Dihydroxyacetone phosphate; Glycerol 3-phosphate; Hydrogen Ion; Linoleoyl-CoA; LysoPA(22:5(4Z,7Z,10Z,13Z,16Z)/0:0); NAD; NADH; Osbondoyl-CoA; PA(22:5(4Z,7Z,10Z,13Z,16Z)/18:2(9Z,12Z)); PG(16:0/16:0); PGP(22:5(4Z,7Z,10Z,13Z,16Z)/18:2(9Z,12Z)); Phosphate; Pyrophosphate; Water

References:
PMID 16678169, PMID 21173190, PMID 22409430, PMID 18238778, PMID 24549054, PMID 7772607, PMID 14702039, PMID 17974005